Staphylococcus aureus RF122 SEED model (ModelSEED/ProjectNotebooks): Thiamin biosynthesis
Organism: Staphylococcus aureus RF122
6 reactions and 5 genes.

1. Thiamin hydrolase (rxn01537), EC 3.5.99.2
   H2O + Thiamin <=> H+ + Toxopyrimidine + 4-Methyl-5--2-hydroxyethyl-thiazole  (cytosol)
   Genes: peg.1917

2. ATP:4-amino-5-hydroxymethyl-2-methylpyrimidine 5-phosphotransferase (rxn02484), EC 2.7.1.49
   ATP + Toxopyrimidine <=> ADP + 4-Amino-5-phosphomethyl-2-methylpyrimidine  (cytosol)
   Genes: peg.2515

3. ATP:4-amino-2-methyl-5-phosphomethylpyrimidine phosphotransferase (rxn03108), EC 2.7.4.7
   ATP + 4-Amino-5-phosphomethyl-2-methylpyrimidine <=> ADP + 4-Amino-2-methyl-5-diphosphomethylpyrimidine  (cytosol)
   Genes: peg.2515

4. 2-Methyl-4-amino-5-hydroxymethylpyrimidine-diphosphate:4-methyl-5- (rxn02305), EC 2.5.1.3
   H+ + 4-Methyl-5--2-phosphoethyl-thiazole + 4-Amino-2-methyl-5-diphosphomethylpyrimidine <=> PPi + Thiamine phosphate  (cytosol)
   Genes: peg.1915

5. ATP:4-methyl-5-(2-hydroxyethyl)-thiazole 2-phosphotransferase (rxn03075), EC 2.7.1.50
   ATP + 4-Methyl-5--2-hydroxyethyl-thiazole <=> ADP + 4-Methyl-5--2-phosphoethyl-thiazole  (cytosol)
   Genes: peg.1916

6. ATP:thiamin pyrophosphotransferase (rxn00440), EC 2.7.6.2
   ATP + Thiamin <=> AMP + TPP  (cytosol)
   Genes: peg.1344

Genes: peg.2515, peg.1917, peg.1344, peg.1915, peg.1916